One subsystem of 1512.0 (lanl/friendlyNets), a genome-scale metabolic model of [Clostridium] symbiosum: 8 reactions and 12 genes.
The model file names no subsystems; reactions are grouped by the subsystem or pathway that their identifiers have in BiGG, VMH, KEGG or MetaCyc, so a group may be only a fragment of its pathway.

reaction | equation | compartment | EC | gene rule | PMID
Propanoyl-CoA:carbon-dioxide ligase (ADP-forming) | Propionyl-CoA + ATP + H2CO3 => D-methylmalonyl-CoA + ADP + Phosphate + H+ | cytosol | 6.4.1.3 | BDF22748.1 or BDF26417.1 or BDF23979.1 | -
(2S,3S)-3-hydroxy-2-methylbutanoyl-CoA:NAD+ oxidoreductase | 2-methyl-3-hydroxy-butyryl-CoA + NAD <=> 2-Methylacetoacetyl-CoA + NADH + H+ | cytosol | 1.1.1.178, 1.1.1.35 | BDF26507.1 | -
acetyl-CoA:propanoyl-CoA 2-C-acetyltransferase | Acetyl-CoA + Propionyl-CoA <=> CoA + 2-Methylacetoacetyl-CoA | cytosol | 2.3.1.16, 2.3.1.9 | BDF22841.1 or BDF26508.1 | -
L-Isoleucine:2-oxoglutarate aminotransferase | L-Isoleucine + 2-Oxoglutarate <=> 3MOP + L-Glutamate | cytosol | 2.6.1.42 | BDF22343.1 | -
L-Valine:2-oxoglutarate aminotransferase | L-Valine + 2-Oxoglutarate <=> L-Glutamate + 3-Methyl-2-oxobutanoate | cytosol | 2.6.1.42, 2.6.1.6 | BDF22343.1 | -
L-Leucine:2-oxoglutarate aminotransferase | 2-Oxoglutarate + L-Leucine <=> 4MOP + L-Glutamate | cytosol | 2.6.1.42, 2.6.1.6, 2.6.1.67 | BDF22343.1 | -
(S)-3-Hydroxyisobutyryl-CoA hydro-lyase | Methacrylyl-CoA + H2O <=> (S)-3-Hydroxyisobutyryl-CoA | cytosol | 4.2.1.17 | BDF23531.1 or BDF26716.1 or BDF26679.1 or BDF26105.1 or BDF23052.1 | -
(2S,3S)-3-Hydroxy-2-methylbutanoyl-CoA hydro-liase | 2-methyl-3-hydroxy-butyryl-CoA <=> Tiglyl-CoA + H2O | cytosol | 4.2.1.17 | BDF23531.1 or BDF26716.1 or BDF26679.1 or BDF26105.1 or BDF23052.1 | -

Subsystem: Valine, leucine and isoleucine degradation